One subsystem of 47671.4 (emmamglass/ProbioticsAndWomensHealth), a genome-scale metabolic model of Lautropia mirabilis: 5 reactions and 5 genes.
The model file names no subsystems; reactions are grouped by the subsystem or pathway that their identifiers have in BiGG, VMH, KEGG or MetaCyc, so a group may be only a fragment of its pathway.
Gene identifiers with a prefix, such as lmir:NCTC12852_01430, appear to be sequence matches in KEGG and can belong to other species.

1. ATP:glycerol 3-phosphotransferase, EC 2.7.1.30
   Glycerol + ATP ⇌ Glycerol-3-phosphate + ADP + H+  (cytosol)
   Genes: lmir:NCTC12852_01430

2. ATP:1,2-diacylglycerol 3-phosphotransferase, EC 2.7.1.107
   1,2-Diacyl-sn-glycerol + ATP ⇌ 1,2-diacyl-sn-glycerol 3-phosphate + ADP + H+  (cytosol)
   Genes: lmir:NCTC12852_00639 or apr:Apre_0330

3. UDPglucose:1,2-diacylglycerol 3-D-glucosyltransferase, EC 2.4.1.157, 2.4.1.336
   UDP-glucose + 1,2-Diacyl-sn-glycerol ⇌ Glcbeta1->3acyl2Gro + UDP  (cytosol)
   Genes: gob:Gobs_4704

4. Diacylglycerol Acylhydrolase, EC 3.1.1.3, 3.1.1.79
   H2O + 1,2-Diacyl-sn-glycerol ⇌ Glyceride + Carboxylic acid + H+  (cytosol)
   Genes: vap:Vapar_1272

5. Triacylglycerol acylhydrolase, EC 3.1.1.3
   Triglyceride + H2O ⇌ 1,2-Diacyl-sn-glycerol + H+ + Fatty acid  (cytosol)
   Genes: vap:Vapar_1272

Genes: lmir:NCTC12852_01430, lmir:NCTC12852_00639, apr:Apre_0330, gob:Gobs_4704, vap:Vapar_1272

Subsystem: Glycerolipid metabolism